Salmonella_typhimurium_LT2_SEED_model (yw595/SEED), a genome-scale metabolic model of Salmonella enterica subsp. enterica serovar Typhimurium str. LT2: subsystems with one or two reactions
The model file names no subsystems; reactions are grouped by the subsystem or pathway that their identifiers have in BiGG, VMH, KEGG or MetaCyc, so a group may be only a fragment of its pathway.

Carbon fixation in photosynthetic organisms
- D-fructose-6-phosphate + Glyceraldehyde3-phosphate <-> D-Xylulose5-phosphate + D-Erythrose4-phosphate in the cytosol. D-Fructose 6-phosphate:D-glyceraldehyde-3-phosphate glycolaldehyde (EC 2.2.1.1), encoded by (peg.2263 and peg.2264) or (peg.2390) or (peg.2969).
- Sedoheptulose 1,7-bisphosphate <-> Glycerone-phosphate + D-Erythrose4-phosphate in the cytosol. Sedoheptulose 1,7-bisphosphate D-glyceraldehyde-3-phosphate-lyase (EC 4.1.2.13), encoded by (peg.2066) or (peg.2961).

L-carnitine degradation I
- Carnitinyl-CoA <-> H2O + crotonobetainyl-CoA in the cytosol. Carnityl-CoA dehydratse (EC 4.2.1.-, 4.2.1.149), encoded by peg.70.
- Carnitine [extracellular] + gamma-butyrobetaine [cytosol] <-> Carnitine [cytosol] + gamma-butyrobetaine [extracellular]. Carnitine/butyrobetaine antiporter, encoded by peg.74.

Naphthalene degradation
- Succinyl-CoA + Naphthyl-2-methyl-succinic acid <-> Succinate + Naphthyl-2-methyl-succinyl-CoA in the cytosol. rxn04713 (EC 2.8.3.-), encoded by peg.1314.

Lipoic acid metabolism
- ATP + H+ + Lipoate <-> PPi + Lipoyl-AMP in the cytosol. ATP:lipoate adenylyltransferase (EC 2.7.7.63), encoded by peg.4401.

ATP biosynthesis
- ADP [cytosol] + Phosphate [cytosol] + 4 H+ [extracellular] <-> H2O [cytosol] + ATP [cytosol] + 3 H+ [cytosol]. ATP synthase (four protons for one ATP) (EC 3.6.3.14, 7.1.2.2), encoded by peg.3737 and peg.3738 and peg.3739 and peg.3740 and peg.3741 and peg.3742 and peg.3743 and peg.3744 and peg.3745.

sedoheptulose bisphosphate bypass
- ATP + Sedoheptulose7-phosphate <-> ADP + Sedoheptulose 1,7-bisphosphate in the cytosol. ATP:Sedoheptulose 7-phosphate 1-phosphotransferase (EC 2.7.1.11), encoded by peg.3916.

superpathway of methylglyoxal degradation
- D-Lactate + Ubiquinone-8 <-> Pyruvate + Ubiquinol-8 in the cytosol. D-lactate dehydrogenase (EC 1.1.-.-, 1.1.2.4, 1.1.5.-), encoded by (peg.1594) or (peg.2093).

spermine and spermidine degradation I
- Acetyl-CoA + Spermidine -> CoA + H+ + N1-Acetylspermidine in the cytosol. Spermidine acetyltransferase (EC 2.3.1.57), encoded by peg.1453.

long-chain fatty acid activation
- ATP + CoA + H+ + ocdca -> PPi + AMP + strcoa in the cytosol. fatty-acid--CoA ligase (octadecanoate) (EC 6.2.1.3), encoded by (peg.1307) or (peg.1759).
- ATP + CoA + H+ + Myristic acid -> PPi + AMP + Myristoyl-CoA in the cytosol. fatty-acid--CoA ligase (tetradecanoate) (EC 6.2.1.3), encoded by (peg.1307) or (peg.1759).

Butirosin and neomycin biosynthesis
- NADPH + FMN + H+ -> NADP + FMNH2 in the cytosol. FMNH2:NADP+ oxidoreductase (EC 1.5.1.29), encoded by peg.837.

Butanoate metabolism
- Acetate + Butyryl-CoA <-> Acetyl-CoA + Butyrate in the cytosol. Butanoyl-CoA:acetate CoA-transferase (EC 2.8.3.8), encoded by peg.1314.
- Acetyl-CoA + 4-Hydroxybutanoate <-> Acetate + 4-Hydroxybutyryl-CoA in the cytosol. acetyl-CoA: 4-hydroxybutanoate CoA transferase (EC 2.8.3.-), encoded by peg.3009.

aerobic respiration I (cytochrome c)
- NADH + H+ + Ubiquinone-8 -> NAD + Ubiquinol-8 in the cytosol. NADH dehydrogenase (ubiquinone-8 ) (EC 1.6.5.2, 1.6.5.3, 1.6.5.9), encoded by peg.1172.
- Succinate + Ubiquinone-8 <-> Fumarate + Ubiquinol-8 in the cytosol. succinate dehydrogenase (irreversible) (EC 1.3.99.1), encoded by peg.4177 and peg.4178 and peg.4179 and peg.4180 and peg.705 and peg.706 and peg.707 and peg.708.

glycerol-3-phosphate to cytochrome bo oxidase electron transfer
- Glycerol-3-phosphate + Ubiquinone-8 -> Glycerone-phosphate + Ubiquinol-8 in the cytosol. glycerol-3-phosphate dehydrogenase (ubiquinone-8) (EC 1.1.5.3, 1.1.99.5), encoded by (peg.3405) or (peg.2207 and peg.2208).
- Glycerol-3-phosphate + 2-Demethylmenaquinone 8 -> Glycerone-phosphate + 2-Demethylmenaquinol 8 in the cytosol. glycerol-3-phosphate dehydrogenase (demethylmenaquinone-8) (EC 1.1.5.3, 1.1.99.5), encoded by (peg.3405) or (peg.2207 and peg.2208).

pentose phosphate pathway (oxidative branch) I
- NADP + D-glucose-6-phosphate <-> NADPH + H+ + 6-phospho-D-glucono-1-5-lactone in the cytosol. D-Glucose-6-phosphate:NADP+ 1-oxoreductase (EC 1.1.1.363, 1.1.1.49), encoded by peg.1826.

S-adenosyl-L-methionine cycle I
- S-Ribosylhomocysteine <-> Homocysteine + 4-5-dihydroxy-2-3-pentanedione in the cytosol. S-(5-deoxy-D-ribos-5-yl)-L-homocysteine homocysteine-lyase (EC 4.4.1.21), encoded by peg.2720.

superoxide radicals degradation
- 2 O2- -> O2 + H2O2 in the cytosol. Superoxide:superoxide oxidoreductase (EC 1.15.1.1), encoded by (peg.1385) or (peg.891) or (peg.1011) or (peg.1394) or (peg.3909).

molybdenum cofactor biosynthesis
- H2O [cytosol] + ATP [cytosol] + Molybdate [extracellular] -> ADP [cytosol] + Phosphate [cytosol] + H+ [cytosol] + Molybdate [cytosol]. molybdate transport via ABC system (EC 3.6.3.29, 3.A.1.8.-), encoded by peg.748 and peg.749 and peg.750.

trehalose biosynthesis I
- UDP-glucose + D-glucose-6-phosphate <-> UDP + Trehalose 6-phosphate in the cytosol. UDPglucose:D-glucose-6-phosphate 1-alpha-D-glucosyltransferase (EC 2.4.1.15), encoded by peg.1867.

Cyanoamino acid metabolism
- L-Glutamate + L-3-Cyanoalanine <-> H2O + gamma-Glutamyl-beta-cyanoalanine in the cytosol. (5-Glutamyl)-peptide:amino-acid 5-glutamyltransferase (EC 2.3.2.2), encoded by peg.3428.

Selenocompound metabolism
- H2O + ATP + Selenide <-> Phosphate + AMP + 2 H+ + Selenophosphate in the cytosol. ATP:selenide, water phosphotransferase (EC 2.7.9.3), encoded by peg.1255.

pyruvate to cytochrome bo oxidase electron transfer
- H2O + Pyruvate + Ubiquinone-8 -> CO2 + Acetate + Ubiquinol-8 in the cytosol. pyruvate oxidase (EC 1.2.2.2, 1.2.5.1), encoded by peg.902.

superpathway of purine nucleotides de novo biosynthesis II
- ATP + Formate + GAR -> ADP + Phosphate + H+ + N-Formyl-GAR in the cytosol. glycinamide ribonucleotide transformylase (EC 2.1.2.-), encoded by peg.1823.

Phosphonate and phosphinate metabolism
- Pyruvate + Ciliatine <-> L-Alanine + Phosphonoacetaldehyde in the cytosol. (2-Aminoethyl)phosphonate:pyruvate aminotransferase (EC 2.6.1.37), encoded by peg.416.
- H2O + Phosphonoacetaldehyde -> Phosphate + Acetaldehyde in the cytosol. 2-Phosphonoacetaldehyde phosphonohydrolase (EC 3.11.1.1), encoded by peg.417.

L-lysine biosynthesis I
- Pyruvate + L-Aspartate4-semialdehyde -> 2 H2O + H+ + Dihydrodipicolinate in the cytosol. L-Aspartate-4-semialdehyde hydro-lyase (adding pyruvate and (EC 4.2.1.52), encoded by peg.2405.

Biosynthesis of siderophore group nonribosomal peptides
- H2O + Isochorismate -> Pyruvate + 2,3-Dihydroxy-2,3-dihydrobenzoate in the cytosol. Isochorismate pyruvate-hydrolase (EC 3.3.2.1), encoded by peg.577.
- NAD + 2,3-Dihydroxy-2,3-dihydrobenzoate <-> NADH + H+ + 2,3-Dihydroxybenzoate in the cytosol. 2,3-dihydro-2,3-dihydroxybenzoate:NAD+ oxidoreductase (EC 1.3.1.28), encoded by peg.578.

D-Alanine metabolism
- L-Alanine <-> D-Alanine in the cytosol. L-Alanine racemase (EC 5.1.1.1), encoded by (peg.1743) or (peg.4085).
- ATP + 2 D-Alanine -> ADP + Phosphate + H+ + Ala-Ala in the cytosol. D-AlanineD-Alanine ligase (ADP-forming) (EC 6.3.2.4), encoded by (peg.366) or (peg.128).

superpathway of histidine, purine, and pyrimidine biosynthesis
- S-Dihydroorotate + Ubiquinone-8 -> Orotate + Ubiquinol-8 in the cytosol. dihydoorotic acid dehydrogenase (quinone8) (EC 1.3.3.1, 1.3.5.2), encoded by peg.1025.

Lipid A-core biosynthesis (E. coli K-12)
- kdo2-lipid a + ADP-L-glycero-D-manno-heptose <-> ADP + heptosyl-kdo2-lipidA in the cytosol. heptosyltransferase I (LPS core synthesis) (EC 2.4.1.-), encoded by peg.3588.
- ADP-L-glycero-D-manno-heptose + heptosyl-kdo2-lipidA <-> ADP + heptosyl-heptosyl-kdo2-lipidA in the cytosol. heptosyltransferase II (LPS core synthesis) (EC 2.4.1.-), encoded by peg.3587.

glucose and glucose-1-phosphate degradation
- H2O + Glucose-1-phosphate -> Phosphate + D-Glucose + H+ in the cytosol. D-Glucose-1-phosphate phosphohydrolase (EC 3.1.3.10), encoded by peg.1083.

Polyketide sugar unit biosynthesis
- 2-Oxoglutarate + dTDP-4-amino-4,6-dideoxy-D-glucose <-> L-Glutamate + dTDP-4-oxo-6-deoxy-D-glucose in the cytosol. dTDP-4-amino-4,6-dideoxy-D-glucose:2-oxoglutarate aminotransferase (EC 2.6.1.33), encoded by peg.3789.

1,3-propanediol biosynthesis (engineered)
- D-Glucose [extracellular] + H+ [extracellular] <-> D-Glucose [cytosol] + H+ [cytosol]. D-glucose transport in via proton symport, encoded by peg.3666.

choline-O-sulfate degradation
- H2O + Choline sulfate -> Sulfate + H+ + Choline in the cytosol. Choline sulfate sulfohydrolase (EC 3.1.6.6), encoded by peg.83.

rubber biosynthesis
- Isopentenyldiphosphate + Farnesyldiphosphate -> PPi + trans,trans,cis-Geranylgeranyl diphosphate in the cytosol. Farnesyl diphosphate:Isopentenyl diphosphate farnesyl transferase (EC 2.5.1.-), encoded by peg.219.

glycerol degradation I
- Glycerol [cytosol] <-> Glycerol [extracellular]. glycerol transport in/out via diffusion reversible, encoded by peg.3941.

ophiobolin F biosynthesis
- Isopentenyldiphosphate + Geranylgeranyl diphosphate -> PPi + pendp in the cytosol. GGTT (EC 2.5.1.81), encoded by peg.3191.

superpathway of (Kdo)2-lipid A biosynthesis
- D-Arabinose5-phosphate <-> D-Ribulose5-phosphate in the cytosol. D-Arabinose-5-phosphate ketol-isomerase (EC 5.3.1.13), encoded by peg.3201.

Carbon fixation pathways in prokaryotes
- FAD + Succinate <-> Fumarate + FADH2 in the cytosol. Succinate:(acceptor) oxidoreductase (EC 1.3.99.1), encoded by (peg.4177 and peg.4178 and peg.4179 and peg.4180) or (peg.705 and peg.706 and peg.707 and peg.708).

pyruvate fermentation to hexanol (engineered)
- NADH + H+ + (2E)-Hexenoyl-CoA -> NAD + Hexanoyl-CoA in the cytosol. acyl-CoA dehydrogenase (hexanoyl-CoA) (EC 1.3.99.3), encoded by peg.299.

(aminomethyl)phosphonate degradation
- H2O + PPi -> 2 Phosphate + 2 H+ in the cytosol. Pyrophosphate phosphohydrolase (EC 3.6.1.1), encoded by peg.4248.

superpathway of phospholipid biosynthesis I (bacteria)
- Glycerol-3-phosphate + strcoa -> CoA + 1-octadecanoyl-sn-glycerol 3-phosphate in the cytosol. stearoyl-glycerol-3-phosphate O-acyltransferase (EC 2.3.1.15), encoded by (peg.4073) or (peg.1153 and peg.3098).

aminopropanol phosphate biosynthesis II
- H+ + L-2-Amino-acetoacetate -> CO2 + Aminoacetone in the cytosol. L-2-amino-3-oxobutanoate decarboxylation (spontaneous), spontaneous (no gene).

Tropane, piperidine and pyridine alkaloid biosynthesis
- 2-Aminoadipate 6-semialdehyde -> H2O + H+ + delta1-Piperideine-6-L-carboxylate in the cytosol. 2-Aminoadipate 6-semialdehyde (EC 1.4.1.18), spontaneous (no gene).

L-leucine degradation I
- NAD + CoA + 4MOP <-> NADH + CO2 + Isovaleryl-CoA in the cytosol. 4-Methyl-2-oxopentanoate:NAD+ oxidoreductase (EC 1.2.1.25), encoded by AUTOCOMPLETION.

isopropylamine degradation
- H2O + NAD + Propanal <-> NADH + 2 H+ + Propionate in the cytosol. aldehyde dehydrogenase (propanal, NAD), encoded by AUTOCOMPLETION.

L-ascorbate degradation I (bacterial, anaerobic)
- L-Ascorbate [extracellular] + Phosphoenolpyruvate [cytosol] <-> Pyruvate [cytosol] + L-Ascorbate 6-phosphate [cytosol]. L-ascorbate transport via PEP:Pyr PTS (periplasm), encoded by AUTOCOMPLETION.

ketogluconate metabolism
- NADP + 2-Dehydro-D-gluconate <-> NADPH + H+ + 2,5-diketo-D-gluconate in the cytosol. 2-dehydro-D-gluconate:NADP+ 2-oxidoreductase (EC 1.1.1.274), encoded by AUTOCOMPLETION.

L-valine degradation I
- NAD + CoA + 3-Methyl-2-oxobutanoate <-> NADH + CO2 + Isobutyryl-CoA in the cytosol. 3-Methyl-2-oxobutanoate:NAD+ oxidoreductase (EC 1.2.1.25), encoded by AUTOCOMPLETION.

heptadecane biosynthesis
- ATP + H+ + ocdca + ACP -> PPi + AMP + Octadecanoyl-ACP in the cytosol. acyl-[acyl-carrier-protein] synthetase  (n-C18:0) (EC 6.2.1.20), encoded by AUTOCOMPLETION.

poly(ribitol phosphate) wall teichoic acid biosynthesis I (B. subtilis)
- UDP-N-acetyl-D-mannosamine + Undecaprenyl diphospho N-acetyl-glucosamine <-> UDP + N-Acetyl-beta-D-mannosaminyl-1,4-N-acetyl-D- glucosaminyldiphosphoundecaprenol in the cytosol. UDP-N-acetyl-D-mannosamine:N-acetyl-beta-D- (EC 2.4.1.187), encoded by AUTOCOMPLETION.